L-histidine degradation I in an organism or community that the file does not name
Subsystem of GCF_000154205.1_ASM15420v1_genomic (zimmmermann-kogadeeva-group/GEMsembler), a genome-scale metabolic model of an organism or community that the file does not name. It holds 3 reactions and 3 genes.

1. L-histidine ammonia-lyase (urocanate-forming) (rxn00867_c0), EC 4.3.1.3
   L-Histidine -> NH3 + Urocanate  (cytosol)
   Genes: NZ_DS362238.1_25397_23910
   KEGG R01168; MetaNetX MNXR100639

2. 4,5-Dihydro-4-oxo-5-imidazolepropanoate hydro-lyase (rxn02085_c0), EC 4.2.1.49
   H2O + Urocanate -> H+ + 4-Imidazolone-5-propanoate  (cytosol)
   Genes: NZ_DS362238.1_30182_28512
   KEGG R02914; MetaNetX MNXR105150

3. 4-imidazolone-5-propanoate amidohydrolase (rxn01642_c0), EC 3.5.2.7
   H+ + H2O + 4-Imidazolone-5-propanoate -> N-Formimino-L-glutamate  (cytosol)
   Genes: NZ_DS362238.1_27258_26095
   KEGG R02288; MetaNetX MNXR100896

Genes: NZ_DS362238.1_25397_23910, NZ_DS362238.1_27258_26095, NZ_DS362238.1_30182_28512